# De Novo Triacylglycerol Biosynthesis TG(18:3(9Z,12Z,15Z)/18:4(6Z,9Z,12Z,15Z)/22:6(4Z,7Z,10Z,13Z,16Z,19Z)) (SMP0025743, PW026618)

Organism: Homo sapiens
Category: Metabolic

## Description
A triglyceride (TG, triacylglycerol, TAG, or triacylglyceride) is an ester derived from glycerol and three fatty acids. Triglycerides are the main constituents of body fat in humans and other animals, as well as vegetable fat. They are also present in the blood to enable the bidirectional transference of adipose fat and blood glucose from the liver, and are a major component of human skin oils. (Wikipedia) De novo biosynthesis of triglycerides is also known as the phosphatidic acid pathway, and it is mainly associated with the liver and adipose tissue. All membrane-localized enzymes are coloured dark green in the image. First, dihydroxyacetone phosphate (or glycerone phosphate) from glycolysis is used by the cytosolic enzyme glycerol-3-phosphate dehydrogenase [NAD(+)] to synthesize sn-glycerol 3-phosphate. Second, the mitochondrial outer membrane enzyme glycerol-3-phosphate acyltransferase esterifies an acyl-group to the sn-1 position of sn-glycerol 3-phosphate to form 1-acyl-sn-glycerol 3-phosphate (lysophosphatidic acid or LPA). The next three steps are localized to the endoplasmic reticulum membrane. The enzyme 1-acyl-sn-glycerol-3-phosphate acyltransferase converts LPA into phosphatidic acid (1,2-diacyl-sn-glycerol 3-phosphate) by esterifying an acyl-group to the sn-2 position of the glycerol backbone. Next, magnesium-dependent phosphatidate phosphatase catalyzes the conversion of phosphatidic acid into diacylglycerol. Last, the enzyme diacylglycerol O-acyltransferase synthesizes triacylglycerol from diacylglycerol and a fatty acyl-CoA.

## Reactions
1. NADH + Dihydroxyacetone phosphate + Hydrogen Ion => NAD + Glycerol 3-phosphate; catalysed by Glycerol-3-phosphate dehydrogenase [NAD(+)], cytoplasmic (GPD1)
2. alpha-Linolenoyl-CoA + Glycerol 3-phosphate => Coenzyme A + LPA(18:3(9Z,12Z,15Z)/0:0); catalysed by Glycerol-3-phosphate acyltransferase 1, mitochondrial (GPAM)
3. LPA(18:3(9Z,12Z,15Z)/0:0) + Stearidonoyl-CoA => Coenzyme A + PA(18:3(9Z,12Z,15Z)/18:4(6Z,9Z,12Z,15Z)); catalysed by 1-acyl-sn-glycerol-3-phosphate acyltransferase alpha (AGPAT1)
4. Water + PA(18:3(9Z,12Z,15Z)/18:4(6Z,9Z,12Z,15Z)) => DG(18:3(9Z,12Z,15Z)/18:4(6Z,9Z,12Z,15Z)/0:0) + Phosphate; catalysed by Phosphatidate phosphatase LPIN1 (LPIN1)
5. Docosahexaenoyl-CoA + DG(18:3(9Z,12Z,15Z)/18:4(6Z,9Z,12Z,15Z)/0:0) => TG(18:3(9Z,12Z,15Z)/18:4(6Z,9Z,12Z,15Z)/22:6(4Z,7Z,10Z,13Z,16Z,19Z)) + Coenzyme A; catalysed by Diacylglycerol O-acyltransferase 1 (DGAT1)

## Linked pathways
Glycolysis via Dihydroxyacetone phosphate

## Proteins
Glycerol-3-phosphate acyltransferase 1, mitochondrial (GPAM, Q9HCL2); Glycerol-3-phosphate dehydrogenase [NAD(+)], cytoplasmic (GPD1, P21695); 1-acyl-sn-glycerol-3-phosphate acyltransferase alpha (AGPAT1, Q99943); Diacylglycerol O-acyltransferase 1 (DGAT1, O75907); Phosphatidate phosphatase LPIN1 (LPIN1, Q14693)

## Metabolites
Coenzyme A; DG(18:3(9Z,12Z,15Z)/18:4(6Z,9Z,12Z,15Z)/0:0); Dihydroxyacetone phosphate; Docosahexaenoyl-CoA; Glycerol 3-phosphate; Hydrogen Ion; LPA(18:3(9Z,12Z,15Z)/0:0); NAD; NADH; PA(18:3(9Z,12Z,15Z)/18:4(6Z,9Z,12Z,15Z)); Phosphate; Stearidonoyl-CoA; TG(18:3(9Z,12Z,15Z)/18:4(6Z,9Z,12Z,15Z)/22:6(4Z,7Z,10Z,13Z,16Z,19Z)); Water; alpha-Linolenoyl-CoA

## References
PMID 18238778, PMID 21873652, PMID 16214399, PMID 8944226, PMID 24549054, PMID 7772607, PMID 14702039, PMID 17974005